metacyc_16_0_correct_with_REVERSE (sthiele/pyasp): kauralexin biosynthesis
Organism: an organism or community that the file does not name
7 reactions.
The model file names no subsystems; reactions are grouped by the subsystem or pathway that their identifiers have in BiGG, VMH, KEGG or MetaCyc, so a group may be only a fragment of its pathway.

1. RXN-12599
   ent-kaurene: C20H32 + H+: H + NADPH: C21H26N7O17P3 + oxygen: O2 -> kauralexin A1: C20H31O2 + H2O: H2O + NADP+: C21H25N7O17P3  (CCO-CYTOSOL)

2. RXN-12597
   H+: H + kauralexin A1: C20H31O2 + NADPH: C21H26N7O17P3 + oxygen: O2 -> kauralexin A3: C20H29O3 + NADP+: C21H25N7O17P3 + H2O: H2O  (CCO-CYTOSOL)

3. RXN-12598
   kauralexin A3: C20H29O3 + NADPH: C21H26N7O17P3 + oxygen: O2 -> NADP+: C21H25N7O17P3 + H2O: H2O + kauralexin A2: C20H28O4  (CCO-CYTOSOL)

4. ent-copalyl-diphosphate diphosphate-lyase (cyclizing, ent-isokaurene-forming) (RXN-12593)
   ent-copalyl diphosphate: C20H33O7P2 -> diphosphate: HO7P2 + ent-isokaurene: C20H32  (CCO-CYTOSOL)

5. RXN-12602
   ent-isokaurene: C20H32 + H+: H + NADPH: C21H26N7O17P3 + oxygen: O2 -> kauralexin B1: C20H29O2 + H2O: H2O + NADP+: C21H25N7O17P3  (CCO-CYTOSOL)

6. RXN-12600
   H+: H + kauralexin B1: C20H29O2 + NADPH: C21H26N7O17P3 + oxygen: O2 -> kauralexin B3: C20H27O3 + NADP+: C21H25N7O17P3 + H2O: H2O  (CCO-CYTOSOL)

7. RXN-12601
   kauralexin B3: C20H27O3 + NADPH: C21H26N7O17P3 + oxygen: O2 -> NADP+: C21H25N7O17P3 + H2O: H2O + kauralexin B2: C20H26O4  (CCO-CYTOSOL)